Cardiolipin Biosynthesis CL(11:0/i-21:0/i-22:0/23:0) (SMP0263281)

Organism: Mus musculus
Category: Metabolite Pathway / Metabolic

Summary:
Cardiolipin (CL) is an important component of the inner mitochondrial membrane where it constitutes about 20% of the total lipid composition. It is essential for the optimal function of numerous enzymes that are involved in mitochondrial energy metabolism (Wikipedia). Cardiolipin biosynthesis occurs mainly in the mitochondria, but there also exists an alternative synthesis route for CDP-diacylglycerol that takes place in the endoplasmic reticulum. This second route may supplement this pathway. All membrane-localized enzymes are coloured dark green in the image. First, dihydroxyacetone phosphate (or glycerone phosphate) from glycolysis is used by the cytosolic enzyme glycerol-3-phosphate dehydrogenase [NAD(+)] to synthesize sn-glycerol 3-phosphate. Second, the mitochondrial outer membrane enzyme glycerol-3-phosphate acyltransferase esterifies an acyl-group to the sn-1 position of sn-glycerol 3-phosphate to form 1-acyl-sn-glycerol 3-phosphate (lysophosphatidic acid or LPA). Third, the enzyme 1-acyl-sn-glycerol-3-phosphate acyltransferase converts LPA into phosphatidic acid (PA or 1,2-diacyl-sn-glycerol 3-phosphate) by esterifying an acyl-group to the sn-2 position of the glycerol backbone. PA is then transferred to the inner mitochondrial membrane to continue cardiolipin synthesis. Fourth, magnesium-dependent phosphatidate cytidylyltransferase catalyzes the conversion of PA into CDP-diacylglycerol. Fifth, CDP-diacylglycerol--glycerol-3-phosphate 3-phosphatidyltransferase synthesizes phosphatidylglycerophosphate (PGP). Sixth, phosphatidylglycerophosphatase and protein-tyrosine phosphatase dephosphorylates PGP to form phosphatidylglycerol (PG). Last, cardiolipin synthase catalyzes the synthesis of cardiolipin by transferring a phosphatidyl group from a second CDP-diacylglycerol to PG. It requires a divalent metal cation cofactor.

Reactions among these elements:
1. Dihydroxyacetone phosphate + NADH => Glycerol 3-phosphate + NAD; catalysed by Glycerol-3-phosphate dehydrogenase [NAD(+)], cytoplasmic (Gpd1)

Proteins:
Glycerol-3-phosphate dehydrogenase [NAD(+)], cytoplasmic (Gpd1, P13707); Glycerol-3-phosphate dehydrogenase [NAD(+)], cytoplasmic (Gpd1, Q5DTS5); 1-Acyl-sn-glycerol-3-phosphate acyltransferase epsilon (Agpat5, Q9D1E8); 1-acyl-sn-glycerol-3-phosphate acyltransferase epsilon (Agpat5, Q8CGN6); Phosphatidate cytidylyltransferase 2 (Cds2, Q99L43); Phosphatidate cytidylyltransferase 2 (Cds2, Q6NSU1); CDP-diacylglycerol--glycerol-3-phosphate 3-phosphatidyltransferase, mitochondrial (Pgs1, Q8BHF7); CDP-diacylglycerol--glycerol-3-phosphate 3-phosphatidyltransferase, mitochondrial (Pgs1, Q8R4R7); Phosphatidylglycerophosphatase and protein-tyrosine phosphatase 1 (Ptpmt1, Q66GT5); Phosphatidylglycerophosphatase and protein-tyrosine phosphatase 1 (Ptpmt1, Q9D622); Glycerol-3-phosphate acyltransferase

Genes in the diagram:
Gpam

Metabolites:
Coenzyme A; Cytidine monophosphate; Cytidine triphosphate; Dihydroxyacetone phosphate; Glycerol 3-phosphate; Hydrogen Ion; Isoheneicosanoyl-CoA; NAD; NADH; PG(16:0/16:0); Phosphate; Pyrophosphate; Undecanoyl-CoA; Water

References:
PMID 3027100, PMID 3755721, PMID 3015943, PMID 1721057, PMID 16682971, PMID 16141072